Lactobacillus reuteri strain KLR3004 (Tjmoutinho/Lactobacillus): Glutathione metabolism
Organism: Limosilactobacillus reuteri
4 reactions and 6 genes.
The model file names no subsystems; reactions are grouped by the subsystem or pathway that their identifiers have in BiGG, VMH, KEGG or MetaCyc, so a group may be only a fragment of its pathway.

1. L-cysteinylglycine dipeptidase, EC 3.4.11.1, 3.4.11.2, 3.4.11.23
   H2O + Cys-Gly <-> Glycine + L-Cysteine  (cytosol)
   Genes: 1598_._301_._peg_._521 or 1598_._301_._peg_._1062

2. L-Glutamate:L-cysteine gamma-ligase (ADP-forming), EC 6.3.2.2
   ATP + L-Glutamate + L-Cysteine -> ADP + Phosphate + H+ + gamma-Glutamylcysteine  (cytosol)
   Genes: 1598_._301_._peg_._511 or 1598_._301_._peg_._875

3. Thiosulfate:thiol sulfurtransferase, EC 2.8.1.3
   2 GSH + H2S2O3 <-> H+ + Sulfite + Oxidized glutathione + H2S  (cytosol)
   Genes: 1598_._301_._peg_._347 or 1598_._301_._peg_._477

4. glutathione:NADP+ oxidoreductase, EC 1.6.4.2, 1.8.1.7
   NADPH + H+ + Oxidized glutathione -> NADP + 2 GSH  (cytosol)